Arginine and proline metabolism in an organism or community that the file does not name
Subsystem of SRR9206390.asm1 (Gibbons-Lab/2021_microbiome_course_data), a genome-scale metabolic model of an organism or community that the file does not name. It holds 28 reactions and 19 genes.
The model file names no subsystems; reactions are grouped by the subsystem or pathway that their identifiers have in BiGG, VMH, KEGG or MetaCyc, so a group may be only a fragment of its pathway.

reaction | equation | compartment | EC | gene rule | PMID
ABTA: 4-aminobutyrate transaminase | 4-Aminobutanoate + 2-Oxoglutarate => L-Glutamate + Succinic semialdehyde | cytosol | 2.6.1.19 | k141_36_278 | -
ACOTA: Acetylornithine transaminase | N2-Acetyl-L-ornithine + 2-Oxoglutarate <=> N-Acetyl-L-glutamate 5-semialdehyde + L-Glutamate | cytosol | 2.6.1.11 | k141_36_278 | -
AGPR: N-acetyl-g-glutamyl-phosphate reductase | N-Acetyl-L-glutamate 5-semialdehyde + NADP+ + Phosphate <=> N-Acetyl-L-glutamyl 5-phosphate + H+ + NADPH | cytosol | 1.2.1.38 | k141_36_277 | -
NACODA: N-acetylornithine deacetylase | N-Acetyl-L-glutamate 5-semialdehyde + H2O => Acetate + L-Glutamate 5-semialdehyde | cytosol | - | k141_36_416 | -
G5SADs: L-glutamate 5-semialdehyde dehydratase (spontaneous) | L-Glutamate 5-semialdehyde => 1-Pyrroline-5-carboxylate + H2O + H+ | cytosol | - | none (spontaneous) | -
P5CR: Pyrroline-5-carboxylate reductase | 1-Pyrroline-5-carboxylate + 2 H+ + NADPH => NADP+ + L-Proline | cytosol | 1.5.1.2 | k141_36_279 | -
P5CRx: Pyrroline-5-carboxylate reductase(nadh) | 1-Pyrroline-5-carboxylate + 2 H+ + NADH => NAD+ + L-Proline | cytosol | 1.5.1.2, 1.5.99.8 | k141_36_279 | -
ORNTA: Ornithine transaminase | 2-Oxoglutarate + Ornithine <=> L-Glutamate 5-semialdehyde + L-Glutamate | cytosol | 2.6.1.13 | k141_36_278 | -
GLU5K: Glutamate 5-kinase | ATP + L-Glutamate => ADP + L-Glutamate 5-phosphate | cytosol | 2.7.2.11 | k141_36_298 or k141_36_299 | -
G5SD: Glutamate-5-semialdehyde dehydrogenase | L-Glutamate 5-phosphate + H+ + NADPH => L-Glutamate 5-semialdehyde + NADP+ + Phosphate | cytosol | 1.2.1.41 | k141_36_299 | -
G5SD2: Glutamate 5 semialdehyde dehydrogenase | L-Glutamate 5-phosphate + H+ + NADH => L-Glutamate 5-semialdehyde + NAD+ + Phosphate | cytosol | 1.2.1.41 | k141_36_299 | -
ACGK: Acetylglutamate kinase | N-Acetyl-L-glutamate + ATP => N-Acetyl-L-glutamyl 5-phosphate + ADP | cytosol | 2.7.2.8 | k141_25_5 | -
ACODA: Acetylornithine deacetylase | N2-Acetyl-L-ornithine + H2O => Acetate + Ornithine | cytosol | 3.5.1.14, 3.5.1.16 | k141_36_416 | -
OCBT: Ornithine carbamoyltransferase | Carbamoyl phosphate + Ornithine <=> L-Citrulline + H+ + Phosphate | cytosol | 2.1.3.3 | k141_36_303 | -
ARGSS: Argininosuccinate synthase | L-Aspartate + ATP + L-Citrulline => AMP + N(omega)-(L-Arginino)succinate + H+ + Diphosphate | cytosol | 6.3.4.5 | k141_36_276 or k141_36_285 | -
ARGSL: Argininosuccinate lyase | N(omega)-(L-Arginino)succinate <=> L-Arginine + Fumarate | cytosol | 4.3.2.1 | k141_36_285 | -
ARGDC: Arginine decarboxylase | L-Arginine + H+ => Agmatine + CO2 | cytosol | 4.1.1.19 | k141_25_4 | -
ARUH: L Arginine pyruvate transaminase | L-Arginine + Pyruvate <=> 2-Oxoarginine + L-Alanine | cytosol | 2.6.1.84 | k141_36_217 | -
AMPTASEPG: Aminopeptidase (pro-gly) | H2O + L-Prolinylglycine => Glycine + L-Proline | cytosol | - | k141_36_45 or k141_64_286 | -
ARGDCpp: Arginine decarboxylase | L-Arginine + H+ => Agmatine + CO2 | periplasm | 4.1.1.19 | k141_25_4 | -
CBPS: Carbamoyl-phosphate synthase (glutamine-hydrolysing) | 2 ATP + L-Glutamine + H2O + Bicarbonate => 2 ADP + Carbamoyl phosphate + L-Glutamate + 2 H+ + Phosphate | cytosol | 6.3.5.5 | k141_30_54 or k141_50_94 or k141_50_95 or (k141_30_54 and k141_50_94) or (k141_50_94 and k141_50_95) | -
HPROb: L hydroxyproline reductase  NADP | L 1 Pyrroline 3 hydroxy 5 carboxylate + 2 H+ + NADPH <=> Trans 4 Hydroxy L proline + NADP+ | cytosol | 1.5.1.12, 1.5.1.2 | - | -
MTRK: 5-methylthioribose kinase | 5-Methylthio-D-ribose + ATP => 5-Methylthio-5-deoxy-D-ribose 1-phosphate + ADP + H+ | cytosol | 2.7.1.100 | - | -
MTRI: 5-methylthioribose-1-phosphate isomerase | 5-Methylthio-5-deoxy-D-ribose 1-phosphate <=> 5-Methylthio-5-deoxy-D-ribulose 1-phosphate | cytosol | 5.3.1.23 | - | -
MDRPD: 5-Methylthio-5-deoxy-D-ribulose 1-phosphate dehydratase | 5-Methylthio-5-deoxy-D-ribulose 1-phosphate => 2,3-diketo-5-methylthio-1-phosphopentane + H2O | cytosol | 4.2.1.109 | - | -
PHCD: L-1-pyrroline-3-hydroxy-5-carboxylate dehydrogenase | L 1 Pyrroline 3 hydroxy 5 carboxylate + 2 H2O + NAD+ => L erythro 4 Hydroxyglutamate + H+ + NADH | cytosol | 1.2.1.88, 1.5.1.12 | - | -
EHGLAT: L erythro 4 Hydroxyglutamate2 oxoglutarate aminotransferase | 2-Oxoglutarate + L erythro 4 Hydroxyglutamate => 4 Hydroxy 2 oxoglutarate + L-Glutamate | cytosol | 2.6.1.23 | k141_36_217 or k141_45_51 | -
PTRCTA: Putrescine Transaminase | 2-Oxoglutarate + Putrescine => 4-Aminobutanal + L-Glutamate | cytosol | 2.6.1.29, 2.6.1.82 | k141_45_65 | -